Arginine and proline metabolism in Homo sapiens
Subsystem of Generic genome-scale metabolic model of Homo sapiens (vttresearch/Comp2GPR), a genome-scale metabolic model of Homo sapiens. It holds 58 reactions and 46 genes.
The model file names no subsystems; reactions are grouped by the subsystem or pathway that their identifiers have in BiGG, VMH, KEGG or MetaCyc, so a group may be only a fragment of its pathway.

reaction | equation | compartment | EC | gene rule | PMID
MAR00442: D-Proline Oxidase, Perixosomal | D-proline + FAD → 1-pyrroline-2-carboxylate + FADH2 + H+ | peroxisome | 1.4.3.3 | DAO | 16141519
MAR01523: N4-Acetylaminobutanal:NAD+ Oxidoreductase, Mitochondrial | H2O + N4-acetylaminobutanal + NAD+ → 4-acetamidobutanoate + 2 H+ + NADH | mitochondria | 1.2.1.88 | ALDH2 or ALDH1B1 or ALDH4A1 | -
MAR01649: prolyl 4-hydroxylase (AKG) | AKG + O2 + proline → CO2 + succinate + trans-4-hydroxy-L-proline | endoplasmic reticulum | 1.14.11.2 | (P4HA1 and P4HB) or (P4HA2 and P4HB) | 12714038, 2543975, 3034602
MAR02023: L-Arginine, NADPH:Oxygen Oxidoreductase (Nitric-Oxide-Forming) | arginine + 2 NADPH + 2 O2 → citrulline + 2 H2O + 2 NADP+ + NO | cytosol | 1.14.13.39 | NOS2 or NOS1 or NOS3 | 11125020, 7515853
MAR03811: L-Citrulline:L-aspartate ligase (AMP-forming) | aspartate + ATP + citrulline → AMP + argininosuccinate + H+ + PPi | cytosol | 6.3.4.5 | ASS1 | 12055339, 518841, 6194510, 650761, 652976, 7776957
MAR03813: 2-(Nomega-L-arginino)succinate arginine-lyase (fumarate-forming) | arginine + fumarate ⇌ argininosuccinate | cytosol | 4.3.2.1 | ASL | 11092456, 12055339
MAR03832: L-Arginine iminohydrolase | arginine + H2O → citrulline + H+ + NH3 | cytosol | 3.5.3.6 | - | -
MAR04034: HCO3-:L-glutamine amido-ligase (ADP-forming, carbamate-phosphorylating) | 2 ATP + glutamine + H2O + HCO3- → 2 ADP + carbamoyl-phosphate + glutamate + 2 H+ + Pi | cytosol | 6.3.5.5 | CAD | 2472341, 29209, 8089153
MAR04073: adenosylmethionine decarboxylase (SAM) | H+ + SAM → CO2 + S-adenosylmethioninamine | cytosol | 4.1.1.50 | AMD1 | 1764068
MAR04075: S-adenosylmethioninamine:putrescine 3-aminopropyltransferase | putrescine + S-adenosylmethioninamine → 5-methylthioadenosine + H+ + spermidine | cytosol | 2.5.1.16 | SRM | 2730590, 3109311
MAR05384: S-methyl-5'-thioadenosine:phosphate S-methyl-5-thio-alpha-D-ribosyl-transferase | 5-methylthioadenosine + Pi → adenine + methylthioribose-1p | cytosol | 2.4.2.28 | MTAP | 1903946, 415762, 5378381, 7732755
MAR05385: 5-methylthio-5-deoxy-D-ribose-1-phosphate ketol-isomerase | methylthioribose-1p → S-methyl-5-thio-D-ribulose-1-phosphate | cytosol | 5.3.1.23 | MRI1 | -
MAR05386: S-methyl-5-thio-D-ribulose-1-phosphate hydro-lyase | S-methyl-5-thio-D-ribulose-1-phosphate → 2,3-diketo-5-methylthiopentyl-1-phosphate + H2O | cytosol | 4.2.1.109 | APIP | -
MAR00251: 2, 3-Diketo-5-Methylthio-1-Phosphopentane Degradation Reaction | 2,3-diketo-5-methylthiopentyl-1-phosphate + H2O + O2 → 4-methylthio-2-oxobutanoic acid + formate + 2 H+ + Pi | cytosol | - | - | 2543672
MAR08607: 4-methylthio-2-oxobutanoic acid to glutamate conversion | 4-methylthio-2-oxobutanoic acid + glutamine + 2 H+ → glutamate + methionine | cytosol | - | - | -
MAR05387: Acireductone Synthase | 2,3-diketo-5-methylthiopentyl-1-phosphate + H2O → 1,2-dihydroxy-5-(methylthio)pent-1-en-3-one + Pi | cytosol | 3.1.3.77 | ENOPH1 | 21749716
MAR05389: Acireductone Dixoygenase 1 | 1,2-dihydroxy-5-(methylthio)pent-1-en-3-one + O2 → 4-methylthio-2-oxobutanoic acid + formate + 2 H+ | cytosol | 1.13.11.54 | ADI1 | 21749716
MAR06938: diamine N-acetyltransferase (N1-acetylspermidine) | CoA + H+ + N1-acetylspermidine ⇌ acetyl-CoA + spermidine | cytosol | 2.3.1.57 | SAT1 or SAT2 | 10978316
MAR06940: N8-acetylspermidine to spermidine conversion | CoA + H+ + N8-acetylspermidine ⇌ acetyl-CoA + spermidine | cytosol | - | - | -
MAR08603: acetyl-CoA:putrescine N-acetyltransferase | acetyl-CoA + putrescine → CoA + H+ + N-acetylputrescine | cytosol | 2.3.1.57 | SAT1 or SAT2 | -
MAR08604: N-Acetylputrescine:oxygen oxidoreductase(deaminating)(flavin-containing) | H2O + N-acetylputrescine + O2 → H+ + H2O2 + N4-acetylaminobutanal + NH3 | cytosol | 1.4.3.4 | AOC1 or MAOB or AOC3 or AOC2 or MAOA | -
MAR08605: N4-Acetylaminobutanal:NAD+ oxidoreductase | H2O + N4-acetylaminobutanal + NAD+ → 4-acetamidobutanoate + 2 H+ + NADH | cytosol | 1.2.1.3 | ALDH3A2 or ALDH2 or ALDH1B1 or ALDH9A1 or ALDH7A1 | -
MAR04190: L-arginine,NADPH:oxygen oxidoreductase (N-(omega)-hydroxyarginine-forming) | arginine + H+ + NADPH + O2 ⇌ H2O + N-(omega)-hydroxyarginine + NADP+ | cytosol | 1.14.13.39 | NOS2 or NOS1 or NOS3 | 11125020, 7515853
MAR03993: N-(omega)-Hydroxyarginine,NADPH:oxygen oxidoreductase (nitric-oxide-forming) | 2 N-(omega)-hydroxyarginine + NADPH + 2 O2 → 2 citrulline + H+ + 2 H2O + NADP+ + 2 NO | cytosol | 1.14.13.39 | NOS2 or NOS1 or NOS3 | -
MAR04191: L-arginine carboxy-lyase (agmatine-forming) | arginine + H+ → agmatine + CO2 | mitochondria | 4.1.1.19 | - | 10800966, 14738999
MAR04424: Agmatine amidinohydrolase | agmatine + H2O → putrescine + urea | mitochondria | 3.5.3.11 | AGMAT | 11804860, 14648699
MAR04285: succinate-semialdehyde:NAD+ oxidoreductase | H2O + NAD+ + succinate semialdehyde → 2 H+ + NADH + succinate | mitochondria | 1.2.1.24, 1.2.1.16 | ALDH5A1 | 3190233, 656447, 7616245, 7814412
MAR04287: succinate-semialdehyde:NADP+ oxidoreductase | H2O + NADP+ + succinate semialdehyde → 2 H+ + NADPH + succinate | mitochondria | 1.2.1.16 | - | 4066712, 7814412
MAR04688: 4-aminobutanal:NAD+ 1-oxidoreductase | 4-aminobutanal + H2O + NAD+ → 4-aminobutyrate + 2 H+ + NADH | mitochondria | 1.2.1.3, 1.2.1.19 | ALDH3A2 or ALDH2 or ALDH1B1 or ALDH9A1 or ALDH7A1 | 2925663, 8155713, 8269919, 8786138, 9417993
MAR06939: diamine N-acetyltransferase (N1-acetylspermidine) | CoA + H+ + N1-acetylspermidine ⇌ acetyl-CoA + spermidine | peroxisome | 2.3.1.57 | SAT1 or SAT2 | 10978316
MAR06958: N1-acetylspermine:oxygen oxidoreductase (3-acetamidopropanal-forming) | H2O + N1-acetylspermine + O2 → acetamidopropanal + H2O2 + spermidine | cytosol | 1.5.3.13, 1.5.3.16 | SMOX or PAOX | 11454677, 9359869, 9359869, 11454677, 11454677, 9359869, 11454677, 9359869, 11454677, 9359869, 11454677, 9359869, 9359869, 11454677, 11454677, 9359869, 9359869, 11454677, 11454677, 9359869
MAR06961: N1-acetylspermidine:oxygen oxidoreductase (3-acetamidopropanal-forming) | H2O + N1-acetylspermidine + O2 → acetamidopropanal + H2O2 + putrescine | cytosol | 1.5.3.13, 1.5.3.16 | SMOX or PAOX | 11454677, 9359869, 11454677, 9359869, 9359869, 11454677, 11454677, 9359869, 9359869, 11454677, 11454677, 9359869, 11454677, 9359869, 11454677, 9359869, 9359869, 11454677, 11454677, 9359869
MAR08606: Putrescine:oxygen oxidoreductase (deaminating) | H2O + O2 + putrescine → 4-aminobutanal + H+ + H2O2 + NH3 | cytosol | 1.4.3.22 | AOC1 or AOC2 | -
MAR04689: 4-aminobutanal:NAD+ 1-oxidoreductase | 4-aminobutanal + H2O + NAD+ → 4-aminobutyrate + 2 H+ + NADH | cytosol | 1.2.1.19 | ALDH9A1 | -
MAR07193: Hydrolysis of Glycylproline | H2O + L-Prolinylglycine → glycine + proline | cytosol | 3.4.13.9 | PEPD | 15552267
MAR04776: L-Proline,2-oxoglutarate:oxygen oxidoreductase (4-hydroxylating) | AKG + O2 + proline → CO2 + succinate + trans-4-hydroxy-L-proline | cytosol | 1.14.11.2 | P4HA2 or P4HA1 or P4HA3 | -
MAR04778: trans-4-Hydroxy-L-proline:NAD+ 5-oxidoreductase | NAD+ + trans-4-hydroxy-L-proline → 2 H+ + L-1-pyrroline-3-hydroxy-5-carboxylate + NADH | cytosol | 1.5.1.2 | PYCR1 or PYCR3 or PYCR2 | 12514185, 3768405, 6250440, 675382
MAR04780: trans-4-Hydroxy-L-proline:NADP+ 5-oxidoreductase | NADP+ + trans-4-hydroxy-L-proline → 2 H+ + L-1-pyrroline-3-hydroxy-5-carboxylate + NADPH | cytosol | 1.5.1.2 | PYCR1 or PYCR3 or PYCR2 | 12514185, 3768405, 6250440, 675382
MAR08610: L-proline:(acceptor) oxidoreductase | FAD + proline → 1-pyrroline-5-carboxylate + FADH2 + H+ | cytosol | 1.5.5.2 | PRODH2 | -
MAR03819: aldehyde dehydrogenase (1-pyrroline-5-carboxylate) | 1-pyrroline-5-carboxylate + H+ + H2O ⇌ L-glutamate 5-semialdehyde | cytosol | 1.2.1.88 | ALDH4A1 | -
MAR03833: L-Proline:NADP+ 5-oxidoreductase | 1-pyrroline-5-carboxylate + 2 H+ + NADPH → NADP+ + proline | cytosol | 1.5.1.2 | PYCR3 or PYCR2 | 12514185, 2722838, 3768405, 6250440
MAR03835: L-Proline:NAD+ 5-oxidoreductase | 1-pyrroline-5-carboxylate + 2 H+ + NADH → NAD+ + proline | cytosol | 1.5.1.2 | PYCR3 or PYCR2 | 12376638, 12514185, 16730026, 3768405, 6250440, 9003320
MAR08216: transport of digalactosylceramide (cytosol to lysosome) | digalactosylceramide [cytosol] ⇌ digalactosylceramide [lysosome] | several | - | - | -
MAR08425: N2-Acetyl-L-ornithine amidohydrolase | H2O + N-acetylornithine ⇌ acetate + ornithine | cytosol | 3.5.1.14 | ACY1 | -
MAR08648: arylacetamide deacetylase (ecgonine-methyl ester) | ecgonine-methyl ester + H2O → ecgonine + H+ + methanol | endoplasmic reticulum | 3.1.1.3 | AADAC | -
MAR08652: glucose-6-phosphatase (carbamoyl-phosphate) | carbamoyl-phosphate + glucose → CO2 + glucose-6-phosphate + NH3 | endoplasmic reticulum | 3.1.3.9 | G6PC2 | -
MAR11399: L-Erythro-4-Hydroxyglutamate:2-Oxoglutarate Aminotransferase | AKG + L-erythro-4-hydroxyglutamate → 4-hydroxy-2-oxoglutarate + glutamate | cytosol | 2.6.1.1 | GOT1 | 13948827
MAR03837: L-Proline:NAD+ 5-oxidoreductase | 1-pyrroline-5-carboxylate + 2 H+ + NADH → NAD+ + proline | mitochondria | 1.5.1.2 | PYCR1 or PYCR2 | -
MAR04777: L-Proline,2-oxoglutarate:oxygen oxidoreductase (4-hydroxylating) | AKG + O2 + proline → CO2 + succinate + trans-4-hydroxy-L-proline | mitochondria | 1.14.11.2 | P4HA2 or P4HA1 or P4HA3 | -
MAR04779: trans-4-Hydroxy-L-proline:NAD+ 5-oxidoreductase | NAD+ + trans-4-hydroxy-L-proline → 2 H+ + L-1-pyrroline-3-hydroxy-5-carboxylate + NADH | mitochondria | 1.5.1.2 | PYCR1 or PYCR3 or PYCR2 | 12514185, 3768405, 6250440, 675382
MAR04784: L-1-pyrroline-3-hydroxy-5-carboxylate:NAD+ oxidoreductase | 2 H2O + L-1-pyrroline-3-hydroxy-5-carboxylate + NAD+ → H+ + L-erythro-4-hydroxyglutamate + NADH | mitochondria | 1.2.1.88 | ALDH4A1 | 1286669, 15535970, 2211729
MAR04786: L-erythro-4-hydroxyglutamate:2-oxoglutarate aminotransferase | AKG + L-erythro-4-hydroxyglutamate → 4-hydroxy-2-oxoglutarate + glutamate | mitochondria | 2.6.1.1, 2.6.1.23 | GOT1 or GOT2 | -
MAR08097: L-erythro-4-Hydroxyglutamate:NAD+ oxidoreductase | 2 H+ + L-erythro-4-hydroxyglutamate + NADH ⇌ H2O + L-4-hydroxyglutamate semialdehyde + NAD+ | mitochondria | 1.2.1.88 | ALDH4A1 | -
MAR08096: aldehyde dehydrogenase (L-1-pyrroline-3-hydroxy-5-carboxylate) | H+ + H2O + L-1-pyrroline-3-hydroxy-5-carboxylate ⇌ L-4-hydroxyglutamate semialdehyde | mitochondria | 1.2.1.88 | ALDH4A1 | -
MAR04785: L-1-pyrroline-3-hydroxy-5-carboxylate:NADP+ oxidoreductase | 2 H2O + L-1-pyrroline-3-hydroxy-5-carboxylate + NADP+ → H+ + L-erythro-4-hydroxyglutamate + NADPH | mitochondria | 1.2.1.88 | ALDH4A1 | 1286669, 2211729
MAR04781: trans-4-Hydroxy-L-proline:NADP+ 5-oxidoreductase | NADP+ + trans-4-hydroxy-L-proline → 2 H+ + L-1-pyrroline-3-hydroxy-5-carboxylate + NADPH | mitochondria | 1.5.1.2 | PYCR1 or PYCR3 or PYCR2 | 12514185, 3768405, 6250440, 675382
MAR08611: L-proline:(acceptor) oxidoreductase | FAD + proline → 1-pyrroline-5-carboxylate + FADH2 + H+ | mitochondria | 1.5.5.2 | PRODH or PRODH2 | 18506409
MAR08609: L-Proline:NADP+ 5-oxidoreductase | 1-pyrroline-5-carboxylate + 2 H+ + NADPH → NADP+ + proline | mitochondria | 1.5.1.2 | PYCR1 or PYCR2 | -

Genes: DAO, ALDH2, ALDH1B1, ALDH4A1, P4HA1, P4HB, P4HA2, NOS2, NOS1, NOS3, ASS1, ASL, PYCR3, PYCR2, PYCR1, CAD, AMD1, SRM, ALDH5A1, AGMAT, ALDH3A2, ALDH9A1, ALDH7A1, P4HA3, GOT1, GOT2, MTAP, MRI1, APIP, ENOPH1, ADI1, SAT1, SAT2, SMOX, PAOX, PEPD, ACY1, AOC1, MAOB, AOC3, AOC2, MAOA, PRODH2, PRODH, AADAC, G6PC2